AGORA2 Leclercia adecarboxylata KY2: Lipopolysaccharide biosynthesis
Organism: Leclercia adecarboxylata KY2
30 reactions and 19 genes.
Reactions are grouped by the subsystem they have in other AGORA2 strains.

reaction | equation | compartment | EC | gene rule | PMID
3-deoxy-D-manno-octulosonic-acid 8-phosphate synthease, reversible | D-Arabinose 5-phosphate + Water + Phosphoenolpyruvate <=> 3-Deoxy-D-manno-octulosonate 8-phosphate + hydrogenphosphate | cytoplasm | 2.5.1.55 | RP28_RS12450 | -
3-deoxy-manno-octulosonate-8-phosphatase | Water + 3-Deoxy-D-manno-octulosonate 8-phosphate => 3-Deoxy-D-manno-2-octulosonate + hydrogenphosphate | cytoplasm | 3.1.3.45 | RP28_RS17365 | -
3-deoxy-manno-octulosonate cytidylyltransferase | CTP + 3-Deoxy-D-manno-2-octulosonate => CMP-3-deoxy-D-manno-octulosonate + Diphosphate | cytoplasm | 2.7.7.38 | RP28_RS05870 | -
3-deoxy-D-manno-octulosonic acid transferase | CMP-3-deoxy-D-manno-octulosonate + KDO-lipid IV(A) <=> CMP + proton + KDO(2)-lipid IV(A) | cytoplasm | 2.4.99.13 | - | -
Endotoxin Synthesis (lauroyl transferase) | Dodecanoyl-ACP (n-C12:0ACP) + KDO(2)-lipid IV(A) => acyl carrier protein + KDO(2)-lipid IV(A) with laurate | cytoplasm | 2.3.1.- | RP28_RS21175 or RP28_RS13090 or RP28_RS22640 | -
Endotoxin Synthesis (myristoyl transferase) | KDO(2)-lipid IV(A) with laurate + Myristoyl-ACP (n-C14:0ACP) => acyl carrier protein + KDO(2)-lipid (A) | cytoplasm | 2.3.1.- | - | -
heptosyltransferase I (LPS core synthesis) | ADP-L-glycero-D-manno-heptose + KDO(2)-lipid (A) => ADP + proton + heptosyl-kdo2-lipidA | cytoplasm | 2.4.1.- | RP28_RS09470 | -
heptosyltransferase II (LPS core synthesis) | ADP-L-glycero-D-manno-heptose + heptosyl-kdo2-lipidA => ADP + proton + heptosyl-heptosyl-kdo2-lipidA | cytoplasm | 2.4.1.- | RP28_RS09465 | -
LPS heptose kinase I (LPS core synthesis) | ATP + heptosyl-heptosyl-kdo2-lipidA => ADP + proton + phospho-heptosyl-heptosyl-kdo2-lipidA | cytoplasm | 2.7.1.166 | - | -
heptosyltransferase III (LPS core synthesis) | ADP-L-glycero-D-manno-heptose + phospho-heptosyl-heptosyl-kdo2-lipidA => ADP + proton + heptosyl-phospho-heptosyl-heptosyl-kdo2-lipidA | cytoplasm | 2.4.1.- | RP28_RS09475 | -
LPS heptose kinase II (LPS core synthesis) | ATP + heptosyl-phospho-heptosyl-heptosyl-kdo2-lipidA => ADP + proton + phospho-heptosyl-phospho-heptosyl-heptosyl-kdo2-lipidA | cytoplasm | 2.7.1.167 | - | -
3-deoxy-D-manno-octulosonic acid transferase III (LPS core biosynthesis) | CMP-3-deoxy-D-manno-octulosonate + phospho-heptosyl-phospho-heptosyl-heptosyl-kdo2-lipidA => CMP + proton + kdo-phospho-heptosyl-phospho-heptosyl-heptosyl-kdo2-lipidA | cytoplasm | 2.4.99.12 | - | -
rhamnosyltransferase I (LPS core biosynthesis) | dTDP-L-rhamnose + kdo-phospho-heptosyl-phospho-heptosyl-heptosyl-kdo2-lipidA => dTDP + proton + inner core oligosaccharide lipid A (E coli) | cytoplasm | 2.4.1.- | - | -
glucosyltransferase I (LPS core synthesis) | inner core oligosaccharide lipid A (E coli) + UDPglucose => glucosyl-inner core oligosaccharide lipid A + proton + UDP | cytoplasm | 2.4.1.- | RP28_RS09480 | -
galactosyltransferase I (LPS core synthesis) | glucosyl-inner core oligosaccharide lipid A + UDPglucose => galactosyl-glucosyl-inner core oligosaccharide lipid A + proton + UDP | cytoplasm | 2.4.1.- | - | -
glucosyltransferase II (LPS core synthesis) | galactosyl-glucosyl-inner core oligosaccharide lipid A + UDPglucose => glucosyl-galactosyl-glucosyl-inner core oligosaccharide lipid A + proton + UDP | cytoplasm | 2.4.1.- | - | -
glucosyltransferase III (LPS core synthesis) | glucosyl-galactosyl-glucosyl-inner core oligosaccharide lipid A + UDPglucose => glucosyl-glucosyl-galactosyl-glucosyl-inner core oligosaccharide lipid A + proton + UDP | cytoplasm | 2.4.1.- | - | -
heptosyltransferase IV (LPS core synthesis) | ADP-L-glycero-D-manno-heptose + glucosyl-glucosyl-galactosyl-glucosyl-inner core oligosaccharide lipid A => ADP + core oligosaccharide lipid A + proton | cytoplasm | 2.4.1.56 | - | -
3-deoxy-D-manno-octulosonic acid transferase | CMP-3-deoxy-D-manno-octulosonate + 2,3,23-Tetrakis(beta-hydroxymyristoyl)-D-glucosaminyl-1,6-beta-D-glucosamine 1,4-bisphosphate => CMP + proton + KDO-lipid IV(A) | cytoplasm | 2.4.99.12 | - | -
sedoheptulose 7-phosphate isomerase (reversible) | Sedoheptulose 7-phosphate <=> D-Glycero-D-manno-heptose 7-phosphate | cytoplasm | 5.3.1.- | - | -
D-glycero-D-manno-heptose 7-phosphate kinase | ATP + D-Glycero-D-manno-heptose 7-phosphate => ADP + D-Glycero-D-manno-heptose 1,7-bisphosphate + proton | cytoplasm | 2.7.1.167, 2.7.7.70 | - | -
D-glycero-D-manno-heptose 1,7-bisphosphate phosphatase | D-Glycero-D-manno-heptose 1,7-bisphosphate + Water => D-Glycero-D-manno-heptose 1-phosphate + hydrogenphosphate | cytoplasm | 3.1.3.82, 3.1.3.83 | RP28_RS10145 | -
D-glycero-D-manno-hepose 1-phosphate adenyltransferase | ATP + D-Glycero-D-manno-heptose 1-phosphate + proton => ADP-D-glycero-D-manno-heptose + Diphosphate | cytoplasm | 2.7.1.167, 2.7.7.70 | - | -
ADP-D-glycero-D-manno-heptose epimerase | ADP-D-glycero-D-manno-heptose => ADP-L-glycero-D-manno-heptose | cytoplasm | 5.1.3.20 | RP28_RS09460 | -
dTDP-4-dehydrorhamnose reductase, reversible | dTDP-4-dehydro-6-deoxy-L-mannose(2-) + proton + Nicotinamide adenine dinucleotide phosphate - reduced <=> dTDP-L-rhamnose + Nicotinamide adenine dinucleotide phosphate | cytoplasm | 1.1.1.133 | RP28_RS09995 or RP28_RS11415 | -
UDP-3-O-acetylglucosamine deacetylase | Water + UDP-3-O-(3-hydroxytetradecanoyl)-N-acetylglucosamine => Acetate + UDP-3-O-(3-hydroxytetradecanoyl)-D-glucosamine | cytoplasm | 3.5.1.108 | RP28_RS10620 | -
UDP-3-O-(3-hydroxymyristoyl)glucosamine acyltransferase | (R)-3-Hydroxytetradecanoyl-[acyl-carrier protein] + UDP-3-O-(3-hydroxytetradecanoyl)-D-glucosamine => acyl carrier protein + proton + UDP-2,3-bis(3-hydroxytetradecanoyl)glucosamine | cytoplasm | 2.3.1.191 | RP28_RS10250 | -
Lipid A disaccaride synthase | 2,3-Bis(3-hydroxytetradecanoyl)-beta-D-glucosaminyl 1-phosphate + UDP-2,3-bis(3-hydroxytetradecanoyl)glucosamine => proton + Lipid A Disaccharide + UDP | cytoplasm | 2.4.1.182 | RP28_RS10235 | -
Tetraacyldisaccharide 4kinase | ATP + Lipid A Disaccharide => ADP + proton + 2,3,23-Tetrakis(beta-hydroxymyristoyl)-D-glucosaminyl-1,6-beta-D-glucosamine 1,4-bisphosphate | cytoplasm | 2.7.1.130 | RP28_RS05885 | -
UDP-sugar hydrolase | Water + UDP-2,3-bis(3-hydroxytetradecanoyl)glucosamine => 2 proton + 2,3-Bis(3-hydroxytetradecanoyl)-beta-D-glucosaminyl 1-phosphate + UMP | cytoplasm | 3.6.1.45 | RP28_RS22490 | -

Genes: RP28_RS09460, RP28_RS21175, RP28_RS13090, RP28_RS22640, RP28_RS09480, RP28_RS10145, RP28_RS09470, RP28_RS09465, RP28_RS09475, RP28_RS05870, RP28_RS17365, RP28_RS12450, RP28_RS10235, RP28_RS09995, RP28_RS11415, RP28_RS05885, RP28_RS10250, RP28_RS10620, RP28_RS22490